A KEGG organism pathway
Organism: Alteromonas sp. D210916BOD_24 (Prokaryotes > Bacteria > other Gammaproteobacteria > Alteromonas)
Genes are placed on KEGG's reference pathway by orthology. The organism may not use every step.
Only part of this genome's gene assignments is listed here.

[Reactions]
4-Hydroxybenzoate + all-trans-Polyprenyl diphosphate => 4-Hydroxy-3-polyprenylbenzoate. all-trans-Polyprenyl diphosphate + 4-Hydroxybenzoate <=> 4-Hydroxy-3-polyprenylbenzoate + Diphosphate (R05000, EC 2.5.1.39). Catalysed by 4-hydroxybenzoate polyprenyltransferase: ubiA (D210916_33340).
Chorismate <=> 4-Hydroxybenzoate. 4-Hydroxybenzoate + Pyruvate <=> Chorismate (R01302, EC 4.1.3.40). Catalysed by chorismate lyase: D210916_33330.
2-Polyprenyl-6-methoxyphenol => 2-Methoxy-6-all-trans-polyprenyl-1,4-benzoquinol. 2-Polyprenyl-6-methoxyphenol + Oxygen <=> 2-Methoxy-6-all-trans-polyprenyl-1,4-benzoquinol + H2O (R12658, EC 1.14.13.-). Catalysed by 2-octaprenyl-6-methoxyphenol hydroxylase: ubiH (D210916_06810).
Phylloquinone => Phylloquinol. Phylloquinone + NADH + H+ <=> Phylloquinol + NAD+ (R03816, EC 1.6.5.2). Catalysed by NAD(P)H dehydrogenase (quinone): wrbA_1 (D210916_16220), wrbA_2 (D210916_22670).
Menaquinone => Menaquinol. Menaquinone + H+ + NADH <=> Menaquinol + NAD+ (R02964, EC 1.6.5.2). Catalysed by NAD(P)H dehydrogenase (quinone): wrbA_1, wrbA_2.
2-Polyprenyl-6-methoxyphenol + Oxygen <=> 2-Polyprenyl-6-methoxy-1,4-benzoquinone + H2O (R08773, EC 1.14.13.-). Catalysed by 2-octaprenyl-6-methoxyphenol hydroxylase: ubiH.

Name of this pathway: Ubiquinone and other terpenoid-quinone biosynthesis - Alteromonas sp. D210916BOD_24
KEGG pathway altd00130
Class: Metabolism > Metabolism of cofactors and vitamins

[Modules complete in this genome]
Ubiquinone biosynthesis, prokaryotes, chorismate (+ polyprenyl-PP) => ubiquinol (M00117)
